MCF7model_modified (SysBioChalmers/EnzymeConstrained_humanModels): Transport, mitochondrial
Organism: Homo sapiens
186 reactions and 60 genes.

1. 7Alpha-Hydroxycholest-4-En-3-One 12Alpha-Hydroxylase, EC 1.14.13.95
   25(R)THCA-CoA [cytosol] <=> 25(R)THCA-CoA [mitochondria]
   Genes: CYP8B1

2. Cholate Coenzyme A Ligase, EC 6.2.1.7
   cholate [mitochondria] => cholate [cytosol]
   Genes: SLC27A5 or SLC27A2

3. HMR_4271, EC 1.6.1.1, 1.6.1.2
   H+ [cytosol] + NADH [mitochondria] + NADP+ [mitochondria] => H+ [mitochondria] + NAD+ [mitochondria] + NADPH [mitochondria]
   Genes: NNT

4. HMR_0158
   butyryl-CoA [mitochondria] + L-carnitine [cytosol] <=> butyryl-CoA [cytosol] + L-carnitine [mitochondria]
   Genes: ELOVL5 or TAFAZZIN or LPCAT3 or LPGAT1 or MBOAT7 or ESCO1 or MBOAT2 or OXSM or AGPAT3 or SLC33A1 or ELOVL6 or ESCO2 or LPCAT4 or HYAL3 or ELOVL2

5. HMR_0446
   glycerol [cytosol] <=> glycerol [mitochondria]

6. HMR_0578
   acyl-CoA-CL pool [cytosol] => acyl-CoA-CL pool [mitochondria]

7. HMR 0587
   CL pool [cytosol] <=> CL pool [mitochondria]

8. HMR 0962
   5(S)-HPETE [cytosol] <=> 5(S)-HPETE [mitochondria]

9. HMR 1243
   20-COOH-10,11-dihydro-LTB4 [cytosol] <=> 20-COOH-10,11-dihydro-LTB4 [mitochondria]

10. HMR_1572
   HMG-CoA [cytosol] <=> HMG-CoA [mitochondria]

11. HMR_1925
   cholesterol-STAR [cytosol] <=> cholesterol-STAR [mitochondria]

12. HMR_2116
   H+ [cytosol] + vitamin D3 [cytosol] <=> H+ [mitochondria] + vitamin D3 [mitochondria]
   Genes: FOSL1

13. HMR_2141, EC 1.14.13.126
   calcitriol + H+ + NADPH + O2 => calcitetrol + H2O + NADP+  (mitochondria)
   Genes: CYP24A1

14. HMR_2590
   L-carnitine [cytosol] => L-carnitine [mitochondria]
   Genes: SLC25A20 or SLC22A5

15. HMR_3818
   L-glutamate 5-semialdehyde [cytosol] <=> L-glutamate 5-semialdehyde [mitochondria]

16. HMR_4692
   4-aminobutyrate [cytosol] <=> 4-aminobutyrate [mitochondria]

17. HMR_4720
   pantetheine [cytosol] <=> pantetheine [mitochondria]

18. HMR_4729
   N-pantothenoylcysteine [cytosol] <=> N-pantothenoylcysteine [mitochondria]

19. HMR_4738
   2-aminoadipate 6-semialdehyde [cytosol] + L-2-aminoadipate [mitochondria] <=> 2-aminoadipate 6-semialdehyde [mitochondria] + L-2-aminoadipate [cytosol]

20. HMR_8022
   AKG [cytosol] + L-2-aminoadipate [mitochondria] <=> AKG [mitochondria] + L-2-aminoadipate [cytosol]
   Genes: SLC25A21

21. HMR_4237
   2-oxoadipate [cytosol] + AKG [mitochondria] <=> 2-oxoadipate [mitochondria] + AKG [cytosol]
   Genes: SLC25A21

22. HMR_4851
   AKG [cytosol] + succinate [mitochondria] <=> AKG [mitochondria] + succinate [cytosol]
   Genes: SLC25A10

23. HMR_4852
   AKG [cytosol] + malate [mitochondria] <=> AKG [mitochondria] + malate [cytosol]
   Genes: SLC25A11

24. HMR_6286
   AKG [mitochondria] + citrate [cytosol] + H+ [cytosol] => AKG [cytosol] + citrate [mitochondria] + H+ [mitochondria]
   Genes: SLC25A1

25. HMR_6330
   AKG [cytosol] + Pi [mitochondria] <=> AKG [mitochondria] + Pi [cytosol]
   Genes: SLC25A10

26. HMR_6289
   AKG [mitochondria] + H+ [cytosol] + isocitrate [cytosol] => AKG [cytosol] + H+ [mitochondria] + isocitrate [mitochondria]
   Genes: SLC25A1

27. HMR_6391
   AKG [cytosol] + GSH [mitochondria] <=> AKG [mitochondria] + GSH [cytosol]
   Genes: SLC25A11

28. HMR_6293
   AKG [mitochondria] + cis-aconitate [cytosol] + H+ [cytosol] => AKG [cytosol] + cis-aconitate [mitochondria] + H+ [mitochondria]
   Genes: SLC25A1

29. HMR_6276
   cis-aconitate [cytosol] + citrate [mitochondria] <=> cis-aconitate [mitochondria] + citrate [cytosol]
   Genes: SLC25A1

30. HMR_6277
   cis-aconitate [cytosol] + isocitrate [mitochondria] <=> cis-aconitate [mitochondria] + isocitrate [cytosol]
   Genes: SLC25A1

31. HMR_6298
   cis-aconitate [mitochondria] + PEP [cytosol] <=> cis-aconitate [cytosol] + PEP [mitochondria]
   Genes: SLC25A1

32. HMR_6294
   cis-aconitate [cytosol] + H+ [cytosol] + succinate [mitochondria] => cis-aconitate [mitochondria] + H+ [mitochondria] + succinate [cytosol]
   Genes: SLC25A1

33. HMR_4854
   fumarate [cytosol] + succinate [mitochondria] <=> fumarate [mitochondria] + succinate [cytosol]
   Genes: SLC25A10

34. HMR_3971
   fumarate [mitochondria] + Pi [cytosol] <=> fumarate [cytosol] + Pi [mitochondria]
   Genes: SLC25A10

35. HMR_4855
   fumarate [cytosol] + malate [mitochondria] <=> fumarate [mitochondria] + malate [cytosol]
   Genes: SLC25A11

36. HMR_6521
   fumarate [cytosol] + thiosulfate [mitochondria] <=> fumarate [mitochondria] + thiosulfate [cytosol]
   Genes: SLC25A10

37. HMR_8741
   fumarate [cytosol] + sulfite [mitochondria] <=> fumarate [mitochondria] + sulfite [cytosol]
   Genes: SLC25A10

38. HMR_8742
   fumarate [cytosol] + sulfate [mitochondria] <=> fumarate [mitochondria] + sulfate [cytosol]
   Genes: SLC25A10

39. HMR_4867
   malate [cytosol] + sulfate [mitochondria] <=> malate [mitochondria] + sulfate [cytosol]
   Genes: SLC25A10

40. HMR_4865
   malate [mitochondria] + Pi [cytosol] <=> malate [cytosol] + Pi [mitochondria]
   Genes: SLC25A10

41. HMR_4868
   malate [cytosol] + sulfite [mitochondria] <=> malate [mitochondria] + sulfite [cytosol]
   Genes: SLC25A10

42. HMR 4964
   citrate [cytosol] + H+ [cytosol] + malate [mitochondria] => citrate [mitochondria] + H+ [mitochondria] + malate [cytosol]
   Genes: SLC25A1

43. HMR_4971
   citrate [mitochondria] + PEP [cytosol] <=> citrate [cytosol] + PEP [mitochondria]
   Genes: SLC25A1

44. HMR_4972
   citrate [cytosol] + isocitrate [mitochondria] <=> citrate [mitochondria] + isocitrate [cytosol]
   Genes: SLC25A1

45. Citratetransporter,mitochondrial
   citrate [mitochondria] => citrate [cytosol]

46. HMR_6287
   citrate [cytosol] + H+ [cytosol] + succinate [mitochondria] => citrate [mitochondria] + H+ [mitochondria] + succinate [cytosol]
   Genes: SLC25A1

47. HMR_4862
   Pi [cytosol] + succinate [mitochondria] <=> Pi [mitochondria] + succinate [cytosol]
   Genes: SLC25A10

48. HMR_4864
   succinate [cytosol] + sulfite [mitochondria] <=> succinate [mitochondria] + sulfite [cytosol]
   Genes: SLC25A10

49. HMR_6290
   H+ [cytosol] + isocitrate [cytosol] + succinate [mitochondria] => H+ [mitochondria] + isocitrate [mitochondria] + succinate [cytosol]
   Genes: SLC25A1

50. HMR_6297
   isocitrate [mitochondria] + PEP [cytosol] <=> isocitrate [cytosol] + PEP [mitochondria]
   Genes: SLC25A1

51. HMR_6291
   H+ [cytosol] + isocitrate [cytosol] + malate [mitochondria] => H+ [mitochondria] + isocitrate [mitochondria] + malate [cytosol]
   Genes: SLC25A1

52. HMR_6522
   malate [cytosol] + thiosulfate [mitochondria] <=> malate [mitochondria] + thiosulfate [cytosol]
   Genes: SLC25A10

53. HMR_6295
   cis-aconitate [cytosol] + H+ [cytosol] + malate [mitochondria] => cis-aconitate [mitochondria] + H+ [mitochondria] + malate [cytosol]
   Genes: SLC25A1

54. HMR_6292
   H+ [cytosol] + isocitrate [cytosol] + oxalate [mitochondria] => H+ [mitochondria] + isocitrate [mitochondria] + oxalate [cytosol]
   Genes: SLC25A1

55. HMR_6331
   oxalate [mitochondria] + Pi [cytosol] <=> oxalate [cytosol] + Pi [mitochondria]
   Genes: SLC25A10

56. HMR_4872
   malonate [cytosol] + sulfite [mitochondria] <=> malonate [mitochondria] + sulfite [cytosol]
   Genes: SLC25A10

57. HMR_4870
   malonate [mitochondria] + Pi [cytosol] <=> malonate [cytosol] + Pi [mitochondria]
   Genes: SLC25A10

58. HMR_4871
   malonate [cytosol] + sulfate [mitochondria] <=> malonate [mitochondria] + sulfate [cytosol]
   Genes: SLC25A10

59. HMR_6288
   citrate [cytosol] + H+ [cytosol] + oxalate [mitochondria] => citrate [mitochondria] + H+ [mitochondria] + oxalate [cytosol]
   Genes: SLC25A1

60. HMR_6296
   cis-aconitate [cytosol] + H+ [cytosol] + oxalate [mitochondria] => cis-aconitate [mitochondria] + H+ [mitochondria] + oxalate [cytosol]
   Genes: SLC25A1

61. HMR_4940
   GSH [cytosol] + Pi [mitochondria] <=> GSH [mitochondria] + Pi [cytosol]
   Genes: SLC25A10

62. HMR_4743
   5-aminolevulinate [cytosol] <=> 5-aminolevulinate [mitochondria]

63. HMR_4754
   protoporphyrinogen IX [cytosol] => protoporphyrinogen IX [mitochondria]
   Genes: ABCB6

64. HMR 4756
   protoporphyrin [cytosol] <=> protoporphyrin [mitochondria]
   Genes: ABCB6

65. HMR_4760
   heme [cytosol] <=> heme [mitochondria]
   Genes: ABCB6

66. HMR_4843
   GDP [cytosol] + GTP [mitochondria] <=> GDP [mitochondria] + GTP [cytosol]
   Genes: ALDH3B2

67. HMR_4898
   O2 [cytosol] <=> O2 [mitochondria]

68. HMR_4905
   ATP [cytosol] + Pi [mitochondria] => ATP [mitochondria] + Pi [cytosol]

69. HMR_4914
   CoA [cytosol] <=> CoA [mitochondria]
   Genes: SLC25A16

70. HMR_4922
   CO2 [cytosol] <=> CO2 [mitochondria]

71. HMR_4926
   H+ [cytosol] + pyruvate [cytosol] => H+ [mitochondria] + pyruvate [mitochondria]
   Genes: MPC1 or MPC2

72. HMR_4944
   formate [cytosol] <=> formate [mitochondria]
   Genes: SLC19A1

73. HMR_4977
   acetoacetate [cytosol] + H+ [cytosol] => acetoacetate [mitochondria] + H+ [mitochondria]
   Genes: SLC16A1

74. HMR_5006
   folate [cytosol] => folate [mitochondria]

75. HMR_5016
   (R)-3-hydroxybutanoate [cytosol] + H+ [cytosol] => (R)-3-hydroxybutanoate [mitochondria] + H+ [mitochondria]
   Genes: SLC16A1

76. HMR_5031
   adenosine [cytosol] <=> adenosine [mitochondria]
   Genes: SLC29A1

77. HMR_5033
   thymidine [cytosol] <=> thymidine [mitochondria]
   Genes: SLC29A1

78. HMR_5043
   H+ [cytosol] + Pi [cytosol] <=> H+ [mitochondria] + Pi [mitochondria]
   Genes: SLC25A3

79. HMR_5046
   cholesterol [lysosome] <=> cholesterol [mitochondria]
   Genes: STARD3

80. HMR_5096
   asparagine [cytosol] => asparagine [mitochondria]

81. HMR_5101
   glutamine [cytosol] + H+ [cytosol] => glutamine [mitochondria] + H+ [mitochondria]

82. HMR_5107
   H+ [cytosol] + isoleucine [cytosol] => H+ [mitochondria] + isoleucine [mitochondria]

83. HMR_5109
   H+ [cytosol] + leucine [cytosol] <=> H+ [mitochondria] + leucine [mitochondria]

84. HMR_5114
   serine [cytosol] => serine [mitochondria]

85. HMR_5118
   H+ [cytosol] + valine [cytosol] => H+ [mitochondria] + valine [mitochondria]

86. HMR_5225
   STAR [mitochondria] => STAR [cytosol]

87. HMR_5227
   apocytochrome-C [cytosol] <=> apocytochrome-C [mitochondria]

88. HMR_5292
   acetate [cytosol] <=> acetate [mitochondria]
   Genes: SLC16A9 or SLC16A13

89. HMR_5411
   H+ [cytosol] + L-lactate [cytosol] <=> H+ [mitochondria] + L-lactate [mitochondria]
   Genes: SLC16A1

90. HMR_5420
   Fe2+ [cytosol] => Fe2+ [mitochondria]
   Genes: SLC25A37 or SLC25A28

91. HMR_6328
   ADP [cytosol] + ATP [mitochondria] <=> ADP [mitochondria] + ATP [cytosol]
   Genes: SLC25A5 or SLC25A4 or ENSG00000169100

92. HMR_6338
   ATP [mitochondria] + dATP [cytosol] => ATP [cytosol] + dATP [mitochondria]
   Genes: SLC25A19

93. HMR_6339
   ATP [mitochondria] + dGTP [cytosol] => ATP [cytosol] + dGTP [mitochondria]
   Genes: SLC25A19

94. HMR_6340
   ATP [mitochondria] + dUTP [cytosol] => ATP [cytosol] + dUTP [mitochondria]
   Genes: SLC25A19

95. HMR_6341
   ADP [mitochondria] + dATP [cytosol] => ADP [cytosol] + dATP [mitochondria]
   Genes: SLC25A19

96. HMR_6342
   ADP [mitochondria] + dGTP [cytosol] => ADP [cytosol] + dGTP [mitochondria]
   Genes: SLC25A19

97. HMR_6343
   ADP [mitochondria] + dUTP [cytosol] => ADP [cytosol] + dUTP [mitochondria]
   Genes: SLC25A19

98. HMR_6389
   Pi [mitochondria] + sn-glycerol-3-phosphate [cytosol] => Pi [cytosol] + sn-glycerol-3-phosphate [mitochondria]
   Genes: SLC37A1

99. HMR_6431
   13-carboxy-alpha-tocotrienol [cytosol] => 13-carboxy-alpha-tocotrienol [mitochondria]

100. HMR_6438
   3-carboxy-alpha-chromanol [cytosol] <=> 3-carboxy-alpha-chromanol [mitochondria]

101. HMR_6446
   13-carboxy-gamma-tocotrienol [cytosol] => 13-carboxy-gamma-tocotrienol [mitochondria]

102. HMR_6454
   gamma-carboxyethyl-hydroxychroman [mitochondria] => gamma-carboxyethyl-hydroxychroman [cytosol]

103. HMR_6469
   13-carboxy-gamma-tocopherol [cytosol] => 13-carboxy-gamma-tocopherol [mitochondria]

104. HMR_6618
   H+ [cytosol] + thioredoxin [cytosol] <=> H+ [mitochondria] + thioredoxin [mitochondria]

105. HMR_6620
   H+ [cytosol] + oxidized thioredoxin [cytosol] <=> H+ [mitochondria] + oxidized thioredoxin [mitochondria]

106. HMR_6890
   4-hydroxybenzoate [cytosol] <=> 4-hydroxybenzoate [mitochondria]

107. HMR_6902
   all-trans-decaprenyl-diphosphate [cytosol] <=> all-trans-decaprenyl-diphosphate [mitochondria]

108. HMR_7638
   H+ [cytosol] => H+ [mitochondria]
   Genes: SLC25A14 or UCP2

109. HMR 7758
   choloyl-CoA [cytosol] + H+ [cytosol] <=> choloyl-CoA [mitochondria] + H+ [mitochondria]
   Genes: DBI

110. HMR_7769
   SAH [cytosol] + SAM [mitochondria] <=> SAH [mitochondria] + SAM [cytosol]
   Genes: SLC25A26

111. HMR_7833
   ATP [mitochondria] + dTTP [cytosol] => ATP [cytosol] + dTTP [mitochondria]
   Genes: SLC25A19

112. HMR_7834
   ADP [mitochondria] + dTTP [cytosol] => ADP [cytosol] + dTTP [mitochondria]
   Genes: SLC25A19

113. HMR_7845
   ADP [mitochondria] + dCTP [cytosol] => ADP [cytosol] + dCTP [mitochondria]
   Genes: SLC25A19

114. HMR_7846
   ATP [mitochondria] + dCTP [cytosol] => ATP [cytosol] + dCTP [mitochondria]
   Genes: SLC25A19

115. HMR_8356
   acetaldehyde [cytosol] <=> acetaldehyde [mitochondria]

116. HMR_8411
   O2- [cytosol] <=> O2- [mitochondria]

117. HMR 8505
   lactaldehyde [cytosol] <=> lactaldehyde [mitochondria]

118. HMR 8510
   (R)-S-lactoylglutathione [cytosol] <=> (R)-S-lactoylglutathione [mitochondria]

119. HMR_8513
   D-lactate [cytosol] + H+ [cytosol] <=> D-lactate [mitochondria] + H+ [mitochondria]
   Genes: SLC16A1

120. HMR_8614
   cob(II)alamin [cytosol] => cob(II)alamin [mitochondria]

121. HMR_3950
   5,10-methylene-THF [cytosol] <=> 5,10-methylene-THF [mitochondria]

122. HMR_4953
   beta-alanine [cytosol] <=> beta-alanine [mitochondria]

123. HMR_3825
   aspartate [mitochondria] + glutamate [cytosol] + H+ [cytosol] => aspartate [cytosol] + glutamate [mitochondria] + H+ [mitochondria]
   Genes: SLC25A13 or SLC25A12

124. HMR_3863
   3-sulfinoalanine [cytosol] + aspartate [mitochondria] <=> 3-sulfinoalanine [mitochondria] + aspartate [cytosol]
   Genes: SLC25A13 or SLC25A12

125. HMR 3864
   3-sulfinoalanine [mitochondria] + glutamate [cytosol] + H+ [cytosol] => 3-sulfinoalanine [cytosol] + glutamate [mitochondria] + H+ [mitochondria]
   Genes: SLC25A13 or SLC25A12

126. HMR_4963
   glutamate [mitochondria] + proline [cytosol] => glutamate [cytosol] + proline [mitochondria]

127. HMR_5122
   glutamate [cytosol] + H+ [cytosol] => glutamate [mitochondria] + H+ [mitochondria]
   Genes: SLC25A22 or SLC25A18

128. HMR_5105
   H+ [cytosol] + ornithine [mitochondria] => H+ [mitochondria] + ornithine [cytosol]
   Genes: SLC25A15

129. HMR_6301
   H+ [cytosol] + lysine [mitochondria] + ornithine [cytosol] => H+ [mitochondria] + lysine [cytosol] + ornithine [mitochondria]
   Genes: SLC25A15

130. HMR_6302
   H+ [cytosol] + lysine [cytosol] + ornithine [mitochondria] => H+ [mitochondria] + lysine [mitochondria] + ornithine [cytosol]
   Genes: SLC25A15

131. HMR_6321
   H+ [cytosol] + lysine [mitochondria] => H+ [mitochondria] + lysine [cytosol]
   Genes: SLC25A15

132. HMR_6307
   arginine [mitochondria] + H+ [cytosol] + ornithine [cytosol] => arginine [cytosol] + H+ [mitochondria] + ornithine [mitochondria]
   Genes: SLC25A15

133. HMR_6308
   arginine [cytosol] + H+ [cytosol] + ornithine [mitochondria] => arginine [mitochondria] + H+ [mitochondria] + ornithine [cytosol]
   Genes: SLC25A15

134. HMR_6324
   arginine [mitochondria] + H+ [cytosol] => arginine [cytosol] + H+ [mitochondria]
   Genes: SLC25A15

135. HMR_6323
   arginine [cytosol] + H+ [cytosol] => arginine [mitochondria] + H+ [mitochondria]
   Genes: SLC25A15

136. HMR_6314
   H+ [cytosol] + histidine [mitochondria] + ornithine [cytosol] => H+ [mitochondria] + histidine [cytosol] + ornithine [mitochondria]
   Genes: SLC25A15

137. HMR_6313
   H+ [cytosol] + histidine [cytosol] + ornithine [mitochondria] => H+ [mitochondria] + histidine [mitochondria] + ornithine [cytosol]
   Genes: SLC25A15

138. HMR_6317
   citrulline [mitochondria] + H+ [cytosol] + ornithine [cytosol] => citrulline [cytosol] + H+ [mitochondria] + ornithine [mitochondria]
   Genes: SLC25A15

139. HMR_6318
   citrulline [cytosol] + H+ [cytosol] + ornithine [mitochondria] => citrulline [mitochondria] + H+ [mitochondria] + ornithine [cytosol]
   Genes: SLC25A15

140. HMR_6327
   citrulline [mitochondria] + H+ [cytosol] => citrulline [cytosol] + H+ [mitochondria]
   Genes: SLC25A15

141. HMR_5348
   2-oxobutyrate [cytosol] + H+ [cytosol] => 2-oxobutyrate [mitochondria] + H+ [mitochondria]
   Genes: SLC16A8 or SLC16A6 or SLC16A7 or SLC16A3 or SLC16A1 or SLC16A4

142. HMR_5349
   2-oxobutyrate [mitochondria] + H+ [cytosol] => 2-oxobutyrate [cytosol] + H+ [mitochondria]
   Genes: SLC16A8 or SLC16A6 or SLC16A7 or SLC16A3 or SLC16A1 or SLC16A4

143. HMR_6332
   ATP [mitochondria] + dADP [cytosol] => ATP [cytosol] + dADP [mitochondria]
   Genes: SLC25A19

144. HMR_7804
   dADP [mitochondria] + dCDP [cytosol] <=> dADP [cytosol] + dCDP [mitochondria]
   Genes: SLC25A19

145. HMR_6335
   ADP [mitochondria] + dADP [cytosol] => ADP [cytosol] + dADP [mitochondria]
   Genes: SLC25A19

146. HMR_7806
   dADP [mitochondria] + dGDP [cytosol] <=> dADP [cytosol] + dGDP [mitochondria]
   Genes: SLC25A19

147. HMR_7812
   dADP [cytosol] + dUDP [mitochondria] <=> dADP [mitochondria] + dUDP [cytosol]
   Genes: SLC25A19

148. HMR_7820
   dADP [cytosol] + dTDP [mitochondria] <=> dADP [mitochondria] + dTDP [cytosol]
   Genes: SLC25A19

149. HMR_7831
   dADP [mitochondria] + dUTP [cytosol] => dADP [cytosol] + dUTP [mitochondria]
   Genes: SLC25A19

150. HMR_7838
   dADP [mitochondria] + dTTP [cytosol] => dADP [cytosol] + dTTP [mitochondria]
   Genes: SLC25A19

151. HMR_7844
   dADP [mitochondria] + dCTP [cytosol] => dADP [cytosol] + dCTP [mitochondria]
   Genes: SLC25A19

152. HMR_7847
   dADP [mitochondria] + dGTP [cytosol] => dADP [cytosol] + dGTP [mitochondria]
   Genes: SLC25A19

153. HMR_7854
   dADP [mitochondria] + dATP [cytosol] => dADP [cytosol] + dATP [mitochondria]
   Genes: SLC25A19

154. HMR_7808
   dTDP [cytosol] + dUDP [mitochondria] <=> dTDP [mitochondria] + dUDP [cytosol]
   Genes: SLC25A19

155. HMR_7818
   dGDP [cytosol] + dTDP [mitochondria] <=> dGDP [mitochondria] + dTDP [cytosol]
   Genes: SLC25A19

156. HMR_7810
   dGDP [cytosol] + dUDP [mitochondria] <=> dGDP [mitochondria] + dUDP [cytosol]
   Genes: SLC25A19

157. HMR_7824
   dCDP [mitochondria] + dGDP [cytosol] <=> dCDP [cytosol] + dGDP [mitochondria]
   Genes: SLC25A19

158. HMR_7814
   dCDP [cytosol] + dUDP [mitochondria] <=> dCDP [mitochondria] + dUDP [cytosol]
   Genes: SLC25A19

159. HMR_7822
   dCDP [cytosol] + dTDP [mitochondria] <=> dCDP [mitochondria] + dTDP [cytosol]
   Genes: SLC25A19

160. HMR_7830
   dATP [cytosol] + dCDP [mitochondria] => dATP [mitochondria] + dCDP [cytosol]
   Genes: SLC25A19

161. HMR_7825
   ADP [mitochondria] + dCDP [cytosol] => ADP [cytosol] + dCDP [mitochondria]
   Genes: SLC25A19

162. HMR_7832
   dCDP [mitochondria] + dUTP [cytosol] => dCDP [cytosol] + dUTP [mitochondria]
   Genes: SLC25A19

163. HMR_7826
   ATP [mitochondria] + dCDP [cytosol] => ATP [cytosol] + dCDP [mitochondria]
   Genes: SLC25A19

164. HMR_7840
   dCDP [mitochondria] + dTTP [cytosol] => dCDP [cytosol] + dTTP [mitochondria]
   Genes: SLC25A19

165. HMR_7841
   dCDP [mitochondria] + dCTP [cytosol] => dCDP [cytosol] + dCTP [mitochondria]
   Genes: SLC25A19

166. HMR_7852
   dCDP [mitochondria] + dGTP [cytosol] => dCDP [cytosol] + dGTP [mitochondria]
   Genes: SLC25A19

167. HMR_7815
   ATP [mitochondria] + dTDP [cytosol] => ATP [cytosol] + dTDP [mitochondria]
   Genes: SLC25A19

168. HMR_7827
   dTDP [mitochondria] + dUTP [cytosol] => dTDP [cytosol] + dUTP [mitochondria]
   Genes: SLC25A19

169. HMR_7816
   ADP [mitochondria] + dTDP [cytosol] => ADP [cytosol] + dTDP [mitochondria]
   Genes: SLC25A19

170. HMR_7836
   dTDP [mitochondria] + dTTP [cytosol] => dTDP [cytosol] + dTTP [mitochondria]
   Genes: SLC25A19

171. HMR_7848
   dATP [cytosol] + dTDP [mitochondria] => dATP [mitochondria] + dTDP [cytosol]
   Genes: SLC25A19

172. HMR_7850
   dGTP [cytosol] + dTDP [mitochondria] => dGTP [mitochondria] + dTDP [cytosol]
   Genes: SLC25A19

173. HMR_6334
   ATP [mitochondria] + dUDP [cytosol] => ATP [cytosol] + dUDP [mitochondria]
   Genes: SLC25A19

174. HMR_7828
   dUDP [mitochondria] + dUTP [cytosol] => dUDP [cytosol] + dUTP [mitochondria]
   Genes: SLC25A19

175. HMR_6337
   ADP [mitochondria] + dUDP [cytosol] => ADP [cytosol] + dUDP [mitochondria]
   Genes: SLC25A19

176. HMR_7835
   dTTP [cytosol] + dUDP [mitochondria] => dTTP [mitochondria] + dUDP [cytosol]
   Genes: SLC25A19

177. HMR_7839
   dATP [cytosol] + dUDP [mitochondria] => dATP [mitochondria] + dUDP [cytosol]
   Genes: SLC25A19

178. HMR_7842
   dCTP [cytosol] + dUDP [mitochondria] => dCTP [mitochondria] + dUDP [cytosol]
   Genes: SLC25A19

179. HMR_7849
   dGTP [cytosol] + dUDP [mitochondria] => dGTP [mitochondria] + dUDP [cytosol]
   Genes: SLC25A19

180. HMR_7829
   dGDP [mitochondria] + dUTP [cytosol] => dGDP [cytosol] + dUTP [mitochondria]
   Genes: SLC25A19

181. HMR_6333
   ATP [mitochondria] + dGDP [cytosol] => ATP [cytosol] + dGDP [mitochondria]
   Genes: SLC25A19

182. HMR_7837
   dGDP [mitochondria] + dTTP [cytosol] => dGDP [cytosol] + dTTP [mitochondria]
   Genes: SLC25A19

183. HMR_6336
   ADP [mitochondria] + dGDP [cytosol] => ADP [cytosol] + dGDP [mitochondria]
   Genes: SLC25A19

184. HMR_7843
   dCTP [cytosol] + dGDP [mitochondria] => dCTP [mitochondria] + dGDP [cytosol]
   Genes: SLC25A19

185. HMR_7851
   dGDP [mitochondria] + dGTP [cytosol] => dGDP [cytosol] + dGTP [mitochondria]
   Genes: SLC25A19

186. HMR_7853
   dATP [cytosol] + dGDP [mitochondria] => dATP [mitochondria] + dGDP [cytosol]
   Genes: SLC25A19